One subsystem of AGORA2 Acinetobacter baumannii NIPH 601, a genome-scale metabolic model of Acinetobacter baumannii NIPH 601, version 2.01: 12 reactions and 10 genes.

1. adenylsuccinate lyase, EC 4.3.2.2
   N6-(1,2-Dicarboxyethyl)-AMP ⇌ AMP + Fumarate  (cytosol)
   Genes: F918_RS09605

2. adenylosuccinate lyase, EC 4.3.2.2
   (S)-2-[5-Amino-1-(5-phospho-D-ribosyl)imidazole-4-carboxamido]succinate ⇌ 5-Amino-1-(5-Phospho-D-ribosyl)imidazole-4-carboxamide + Fumarate  (cytosol)
   Genes: F918_RS09605

3. Phosphoribosylaminoimidazolecarboxamide Formyltransferase, EC 2.1.2.3
   10-Formyltetrahydrofolate + 5-Amino-1-(5-Phospho-D-ribosyl)imidazole-4-carboxamide ⇌ 5-Formamido-1-(5-phospho-D-ribosyl)imidazole-4-carboxamide + 5,6,7,8-Tetrahydrofolate  (cytosol)
   Genes: 1217637.3.1245_12.peg

4. IMP Cyclohydrolase, EC 2.1.2.3, 3.5.4.10
   H2O + IMP ⇌ 5-Formamido-1-(5-phospho-D-ribosyl)imidazole-4-carboxamide  (cytosol)
   Genes: 1217637.3.1245_12.peg

5. Glutamine Phosphoribosyldiphosphate Amidotransferase, EC 2.4.2.14
   L-glutamine + H2O + 5-Phospho-alpha-D-ribose 1-diphosphate → L-glutamate + Diphosphate + 5-Phospho-beta-D-ribosylamine  (cytosol)
   Genes: 1217637.3.1157.peg

6. phosphoribosylglycinamide synthetase, EC 6.3.4.13
   ATP + Glycine + 5-Phospho-beta-D-ribosylamine → ADP + N1-(5-Phospho-D-ribosyl)glycinamide + H+ + phosphate  (cytosol)
   Genes: 1217637.3.1244.peg

7. phosphoribosylglycinamide formyltransferase, irreversible, EC 2.1.2.2
   10-Formyltetrahydrofolate + N1-(5-Phospho-D-ribosyl)glycinamide → N2-Formyl-N1-(5-phospho-D-ribosyl)glycinamide + H+ + 5,6,7,8-Tetrahydrofolate  (cytosol)
   Genes: 1217637.3.839_3.peg

8. Phosphoribosylformylglycinamidine Synthase, EC 6.3.5.3
   ATP + N2-Formyl-N1-(5-phospho-D-ribosyl)glycinamide + L-glutamine + H2O → ADP + 2-(Formamido)-N1-(5-phospho-D-ribosyl)acetamidine + L-glutamate + H+ + phosphate  (cytosol)
   Genes: 1217637.3.862_5_6.peg or 1217637.3.862_5_6.peg

9. phosphoribosylaminoimidazole synthase, EC 6.3.3.1
   ATP + 2-(Formamido)-N1-(5-phospho-D-ribosyl)acetamidine → ADP + 5-amino-1-(5-phospho-D-ribosyl)imidazole + 2 H+ + phosphate  (cytosol)
   Genes: 1217637.3.840_8.peg

10. Phosphoribosylaminoimidazole carboxylase, EC 4.1.1.21
   5-amino-1-(5-phospho-D-ribosyl)imidazole + ATP + Bicarbonate → 5-amino-1-(5-phospho-D-ribosyl)imidazole-4-carboxylate + ADP + H+ + phosphate  (cytosol)
   Genes: 1217637.3.3542_9.peg

11. phosphoribosylaminoimidazolesuccinocarboxamide synthase, EC 6.3.2.6
   5-amino-1-(5-phospho-D-ribosyl)imidazole-4-carboxylate + L-aspartate + ATP → (S)-2-[5-Amino-1-(5-phospho-D-ribosyl)imidazole-4-carboxamido]succinate + ADP + H+ + phosphate  (cytosol)
   Genes: 1217637.3.58_10.peg

12. GAR transformylase-T, EC 2.1.2.-
   ATP + Formate + N1-(5-Phospho-D-ribosyl)glycinamide → ADP + N2-Formyl-N1-(5-phospho-D-ribosyl)glycinamide + H+ + phosphate  (cytosol)
   Genes: F918_RS14890

Genes: F918_RS09605, 1217637.3.1245_12.peg, 1217637.3.3542_9.peg, 1217637.3.839_3.peg, F918_RS14890, 1217637.3.1157.peg, 1217637.3.1244.peg, 1217637.3.840_8.peg, 1217637.3.58_10.peg, 1217637.3.862_5_6.peg

Subsystem: Purine synthesis